SRR9220508.asm1 (Gibbons-Lab/2021_microbiome_course_data): Purine metabolism (De novo)
Organism: an organism or community that the file does not name
3 reactions and 4 genes.
The model file names no subsystems; reactions are grouped by the subsystem or pathway that their identifiers have in BiGG, VMH, KEGG or MetaCyc, so a group may be only a fragment of its pathway.

1. Phosphoribosylamine---glycine ligase, EC 6.3.4.13
   ATP + Glycine + 5-Phospho-beta-D-ribosylamine ⇌ ADP + N1-(5-Phospho-D-ribosyl)glycinamide + H+ + Phosphate  (cytosol)
   Genes: k141_119_27

2. Phosphoribosylformylglycinamidine cyclo-ligase, EC 6.3.3.1
   ATP + 2-(Formamido)-N1-(5-phospho-D-ribosyl)acetamidine → ADP + 5-amino-1-(5-phospho-D-ribosyl)imidazole + Phosphate + H+  (cytosol)
   Genes: k141_138_48

3. Phosphoribosylaminoimidazole carboxylase  ATP dependent
   5-amino-1-(5-phospho-D-ribosyl)imidazole + ATP + CO2 + H2O → 5-amino-1-(5-phospho-D-ribosyl)imidazole-4-carboxylate + ADP + 2 H+ + Phosphate  (cytosol)
   Genes: k141_62_30 and k141_62_31

Genes: k141_62_30, k141_62_31, k141_119_27, k141_138_48